A KEGG organism pathway
Organism: Synechococcus sp. CC9311 (Prokaryotes > Bacteria > Cyanobacteriota > Synechococcus)
The steps and any description are KEGG's general ones. This genome's genes are matched to them by orthology.

[Reaction sequence 1]
(1) GTP => Formamidopyrimidine nucleoside triphosphate. GTP + H2O <=> Formamidopyrimidine nucleoside triphosphate (R00428, EC 3.5.4.16). Catalysed by GTP cyclohydrolase IA: folE (sync_1986).
(2) Formamidopyrimidine nucleoside triphosphate => 2,5-Diaminopyrimidine nucleoside triphosphate. Formamidopyrimidine nucleoside triphosphate + H2O <=> 2,5-Diaminopyrimidine nucleoside triphosphate + Formate (R05046, EC 3.5.4.16). Catalysed by GTP cyclohydrolase IA: folE.
(3) 2,5-Diaminopyrimidine nucleoside triphosphate <=> 2,5-Diamino-6-(5'-triphosphoryl-3',4'-trihydroxy-2'-oxopentyl)-amino-4-oxopyrimidine (R05048, EC 3.5.4.16). Catalysed by GTP cyclohydrolase IA: folE.
(4) 2,5-Diamino-6-(5'-triphosphoryl-3',4'-trihydroxy-2'-oxopentyl)-amino-4-oxopyrimidine => 7,8-Dihydroneopterin 3'-triphosphate. 7,8-Dihydroneopterin 3'-triphosphate + H2O <=> 2,5-Diamino-6-(5'-triphosphoryl-3',4'-trihydroxy-2'-oxopentyl)-amino-4-oxopyrimidine (R04639, EC 3.5.4.16). Catalysed by GTP cyclohydrolase IA: folE.
(5) 7,8-Dihydroneopterin 3'-triphosphate => 6-Carboxy-5,6,7,8-tetrahydropterin. 7,8-Dihydroneopterin 3'-triphosphate + H2O <=> 6-Carboxy-5,6,7,8-tetrahydropterin + Acetaldehyde + Triphosphate (R09959, EC 4.1.2.50). Catalysed by 6-pyruvoyltetrahydropterin/6-carboxytetrahydropterin synthase: sync_2556, sync_1898.
(6) 6-Carboxy-5,6,7,8-tetrahydropterin => 7-Carboxy-7-carbaguanine. 6-Carboxy-5,6,7,8-tetrahydropterin <=> 7-Carboxy-7-carbaguanine + Ammonia (R10002, EC 4.3.99.3). Catalysed by 7-carboxy-7-deazaguanine synthase: sync_2859.
(7) 7-Carboxy-7-carbaguanine => 7-Cyano-7-carbaguanine. 2 ATP + Ammonia + 7-Carboxy-7-carbaguanine <=> 2 AMP + 2 Diphosphate + 7-Cyano-7-carbaguanine (R09978, EC 6.3.4.20). Catalysed by 7-cyano-7-deazaguanine synthase: sync_2864.
(8) 7-Cyano-7-carbaguanine => 7-Aminomethyl-7-carbaguanine. 7-Aminomethyl-7-carbaguanine + 2 NADP+ <=> 7-Cyano-7-carbaguanine + 2 NADPH + 2 H+ (R07605, EC 1.7.1.13). Catalysed by 7-cyano-7-deazaguanine reductase: sync_2329.

[Reaction sequence 2]
(1) GTP => (8S)-3',8-Cyclo-7,8-dihydroguanosine 5'-triphosphate. GTP + S-Adenosyl-L-methionine + Reduced acceptor <=> (8S)-3',8-Cyclo-7,8-dihydroguanosine 5'-triphosphate + 5'-Deoxyadenosine + L-Methionine + Acceptor (R09394, EC 4.1.99.22). Catalysed by GTP 3',8-cyclase: moaA (sync_2885).
(2) (8S)-3',8-Cyclo-7,8-dihydroguanosine 5'-triphosphate => Precursor Z. (8S)-3',8-Cyclo-7,8-dihydroguanosine 5'-triphosphate + H2O <=> Precursor Z + Diphosphate (R11372, EC 4.6.1.17). Catalysed by cyclic pyranopterin monophosphate synthase: moaC (sync_2891).
(3) Precursor Z => Molybdopterin. Precursor Z + 2 Thiocarboxy-[sulfur-carrier protein] <=> Molybdopterin + 2 Sulfur-carrier protein (R09395, EC 2.8.1.12). Catalysed by molybdopterin synthase catalytic subunit: moaE (sync_2893).
(4) Molybdopterin => Adenylated molybdopterin. ATP + Molybdopterin <=> Diphosphate + Adenylated molybdopterin (R09726, EC 2.7.7.75). Catalysed by molybdopterin adenylyltransferase: sync_2895.
(5) Adenylated molybdopterin => Molybdoenzyme molybdenum cofactor. Adenylated molybdopterin + Molybdate <=> Molybdoenzyme molybdenum cofactor + AMP + H2O (R09735, EC 2.10.1.1). Catalysed by molybdopterin molybdotransferase: moeA (sync_2892).

[Reaction sequence 3 (genes listed for only part of it)]
(1) GTP => Formamidopyrimidine nucleoside triphosphate. Reaction R00428 (folE), as in step 1 of reaction sequence 1.
(2) Formamidopyrimidine nucleoside triphosphate => 2,5-Diaminopyrimidine nucleoside triphosphate. Reaction R05046 (folE), as in step 2 of reaction sequence 1.
(3) 2,5-Diaminopyrimidine nucleoside triphosphate => 2,5-Diamino-6-(5'-triphosphoryl-3',4'-trihydroxy-2'-oxopentyl)-amino-4-oxopyrimidine. Reaction R05048 (folE), as in step 3 of reaction sequence 1.
(4) 2,5-Diamino-6-(5'-triphosphoryl-3',4'-trihydroxy-2'-oxopentyl)-amino-4-oxopyrimidine => 7,8-Dihydroneopterin 3'-triphosphate. Reaction R04639 (folE), as in step 4 of reaction sequence 1.
(5) 7,8-Dihydroneopterin 3'-triphosphate => Dihydroneopterin phosphate. Reaction R04638. No gene is listed for this step.
(6) Dihydroneopterin phosphate => 7,8-Dihydroneopterin. Reaction R04621. No gene is listed for this step.
(7) 7,8-Dihydroneopterin => 6-(Hydroxymethyl)-7,8-dihydropterin. 7,8-Dihydroneopterin <=> Glycolaldehyde + 6-(Hydroxymethyl)-7,8-dihydropterin (R03504, EC 4.1.2.25). Catalysed by 7,8-dihydroneopterin aldolase/epimerase/oxygenase: folB (sync_1877).
(8) 6-(Hydroxymethyl)-7,8-dihydropterin => 6-Hydroxymethyl-7,8-dihydropterin diphosphate. ATP + 6-(Hydroxymethyl)-7,8-dihydropterin <=> AMP + 6-Hydroxymethyl-7,8-dihydropterin diphosphate (R03503, EC 2.7.6.3). Catalysed by 2-amino-4-hydroxy-6-hydroxymethyldihydropteridine diphosphokinase: folK (sync_0249).
(9) From the product of step 7: 6-(Hydroxymethyl)-7,8-dihydropterin => Dihydropteroate. 6-(Hydroxymethyl)-7,8-dihydropterin + 4-Aminobenzoate <=> Dihydropteroate + H2O (R03066, EC 2.5.1.15). Catalysed by dihydropteroate synthase: folP (sync_1211).
(10) From the product of step 8: 6-Hydroxymethyl-7,8-dihydropterin diphosphate => Dihydropteroate. 6-Hydroxymethyl-7,8-dihydropterin diphosphate + 4-Aminobenzoate <=> Diphosphate + Dihydropteroate (R03067, EC 2.5.1.15). Catalysed by dihydropteroate synthase: folP.
(11) Dihydropteroate => Dihydrofolate. ATP + Dihydropteroate + L-Glutamate <=> ADP + Orthophosphate + Dihydrofolate (R02237, EC 6.3.2.12, 6.3.2.17). Catalysed by dihydrofolate synthase / folylpolyglutamate synthase: sync_0743.
(12) Dihydrofolate <=> Tetrahydrofolate. Reaction R00936 or R00939. No gene is listed for this step.

[Further reactions]
  GTP => 2,5-Diamino-6-(5-phospho-D-ribosylamino)pyrimidin-4(3H)-one. GTP + 4 H2O <=> Formate + 2,5-Diamino-6-(5-phospho-D-ribosylamino)pyrimidin-4(3H)-one + 2 Orthophosphate (R00425, EC 3.5.4.25). Catalysed by 3,4-dihydroxy 2-butanone 4-phosphate synthase / GTP cyclohydrolase II: ribAB (sync_1383).
  7,8-Dihydroneopterin 3'-triphosphate => 6-Pyruvoyltetrahydropterin. 7,8-Dihydroneopterin 3'-triphosphate <=> 6-Pyruvoyltetrahydropterin + Triphosphate (R04286, EC 4.2.3.12). Catalysed by 6-pyruvoyltetrahydropterin/6-carboxytetrahydropterin synthase: sync_2556, sync_1898.
  7,8-Dihydroneopterin => 7,8-Dihydroxanthopterin. 7,8-Dihydroneopterin + Oxygen <=> 7,8-Dihydroxanthopterin + Formate + Glycolaldehyde (R11037, EC 1.13.11.81). Catalysed by 7,8-dihydroneopterin aldolase/epimerase/oxygenase: folB.
  7,8-Dihydroneopterin <=> 7,8-Dihydromonapterin (R11073, EC 5.1.99.8). Catalysed by 7,8-dihydroneopterin aldolase/epimerase/oxygenase: folB.
  Tetrahydrofolate <=> THF-L-glutamate. ATP + Tetrahydrofolate + L-Glutamate <=> ADP + Orthophosphate + THF-L-glutamate (R00942, EC 6.3.2.17). Catalysed by dihydrofolate synthase / folylpolyglutamate synthase: sync_0743.
  4a-Hydroxytetrahydrobiopterin => Dihydrobiopterin. 4a-Hydroxytetrahydrobiopterin <=> Dihydrobiopterin + H2O (R04734, EC 4.2.1.96). Catalysed by 4a-hydroxytetrahydrobiopterin dehydratase: sync_2044.
  Molybdoenzyme molybdenum cofactor => Guanylyl molybdenum cofactor. Molybdoenzyme molybdenum cofactor + GTP <=> Guanylyl molybdenum cofactor + Diphosphate (R11581, EC 2.7.7.77). Catalysed by molybdenum cofactor guanylyltransferase: sync_2886.
  Chorismate => 4-Amino-4-deoxychorismate. Chorismate + L-Glutamine <=> 4-Amino-4-deoxychorismate + L-Glutamate (R01716, EC 2.6.1.85). Catalysed by para-aminobenzoate synthetase component II: sync_2663; para-aminobenzoate synthetase component I: sync_2865.
  THF-polyglutamate <=> THF-polyglutamate. ATP + THF-polyglutamate(n) + L-Glutamate <=> ADP + Orthophosphate + THF-polyglutamate(n+1) (R04241, EC 6.3.2.17). Catalysed by dihydrofolate synthase / folylpolyglutamate synthase: sync_0743.

Name of this pathway: Folate biosynthesis - Synechococcus sp. CC9311
KEGG pathway syg00790
Class: Metabolism > Metabolism of cofactors and vitamins

[Modules complete in this genome]
  Molybdenum cofactor biosynthesis, GTP => molybdenum cofactor (M00880)
  PreQ1 biosynthesis, GTP => 7-Aminomethyl-7-deazaguanine (M00988)
